A KEGG organism pathway
Organism: Achromobacter xylosoxidans NBRC 15126 = ATCC 27061 (Prokaryotes > Bacteria > Betaproteobacteria > Achromobacter)
Projected from a reference pathway through KEGG orthologs, so not all of it need apply to this organism.

[Genes]
AX27061_2181: Aspartate racemase [K01779; EC 5.1.1.13]
AX27061_2767: Aspartate racemase [K01779; EC 5.1.1.13]

[Compounds on the reference map, across all species]
L-Serine; Viomycin; Bleomycin B2; Microcystin LR; Gramicidin S; Pristinamycin IA; Mycosubtilin; Tyrocidine; Fengycin; Surfactin; Lichenysin D; Iturin A; Bacillomycin D; Syringomycin; Bacitracin A; Aminomalonyl-[acp]; Colibactin

This pathway is Nonribosomal peptide structures - Achromobacter xylosoxidans NBRC 15126 = ATCC 27061.
KEGG pathway axn01054
Class: Metabolism > Metabolism of terpenoids and polyketides
